Aminosugar metabolism in Pseudomonas putida S12
Subsystem of AGORA2 Pseudomonas putida S12, a genome-scale metabolic model of Pseudomonas putida S12, version 2.01. It holds 10 reactions and 14 genes.
Reactions are grouped by the subsystem they have in other AGORA2 strains.

reaction | equation | compartment | EC | gene rule | PMID
ACGAM2E: N-Acetylglucosamine 2-Epimerase | N-acetyl-D-glucosamine <=> N-acetyl-D-mannosamine | cytoplasm | 5.1.3.8 | RPPX_RS04055 | -
ACNAMS: N-acetylneuraminate synthase | N-acetyl-D-mannosamine + H2O + Phosphoenolpyruvate => N-acetylneuraminate + phosphate | cytoplasm | 2.5.1.56, 4.1.3.19 | RPPX_RS02005 | -
UAG2EMA: UDP-N-acetyl-D-glucosamine 2-epimerase (Hydrolysis) | H2O + UDP-N-acetyl-alpha-D-glucosamine(2-) <=> N-acetyl-D-mannosamine + H+ + UDP | cytoplasm | 3.2.1.183, 5.1.3.14, 5.1.3.7 | RPPX_RS16530 | -
CDPGHL: CDPglucose 4,6-hydro-lyase | CDPglucose => CDP-4-dehydro-6-deoxy-D-glucose + H2O | cytoplasm | 4.2.1.45 | RPPX_RS02025 | -
GF6PTA: Glutamine-Fructose-6-Phosphate Transaminase | D-Fructose 6-phosphate + L-glutamine => D-Glucosamine 6-phosphate + L-glutamate | cytoplasm | 2.6.1.16 | 1215087.3.1.peg | -
UAGDP: UDP-N-Acetylglucosamine Diphosphorylase | N-Acetyl-D-glucosamine 1-phosphate + H+ + UTP => Diphosphate + UDP-N-acetyl-alpha-D-glucosamine(2-) | cytoplasm | 2.7.7.23 | 1215087.3.3_5_4.peg | -
UAG2E: UDP-N-acetylglucosamine 2-epimerase | UDP-N-acetyl-alpha-D-glucosamine(2-) <=> UDP-N-acetyl-D-mannosamine | cytoplasm | 5.1.3.14 | RPPX_RS16530 | -
UAG4E: UDP-N-Acetylglucosamine 4-Epimerase | UDP-N-acetyl-alpha-D-glucosamine(2-) <=> UDP-N-acetyl-D-galactosamine(2-) | cytoplasm | 5.1.3.7 | RPPX_RS16365 or RPPX_RS22815 or RPPX_RS06705 or RPPX_RS16375 or RPPX_RS22445 or RPPX_RS16480 | -
UAGAAT: UDP-N-acetylglucosamine acyltransferase | (R)-3-Hydroxytetradecanoyl-[acyl-carrier protein] + UDP-N-acetyl-alpha-D-glucosamine(2-) <=> acyl carrier protein + UDP-3-O-(3-hydroxytetradecanoyl)-N-acetylglucosamine | cytoplasm | 2.3.1.129 | RPPX_RS15455 | -
UAGCVT_r: UDP-N-acetylglucosamine 1-carboxyvinyltransferase (EC 2.5.1.7) | Phosphoenolpyruvate + UDP-N-acetyl-alpha-D-glucosamine(2-) <=> phosphate + UDP-N-acetyl-3-O-(1-carboxyvinyl)-D-glucosamine | cytoplasm | 2.5.1.7 | RPPX_RS04295 | -

Genes: RPPX_RS04055, RPPX_RS02005, RPPX_RS02025, 1215087.3.1.peg, RPPX_RS16530, RPPX_RS16365, RPPX_RS22815, RPPX_RS06705, RPPX_RS16375, RPPX_RS22445, RPPX_RS16480, RPPX_RS15455, RPPX_RS04295, 1215087.3.3_5_4.peg